One subsystem of EMBL GEMs Bordetella genomosp 13 AU7206, a genome-scale metabolic model of Bordetella genomosp 13 AU7206: 3 reactions and 3 genes.
The model file names no subsystems; reactions are grouped by the subsystem or pathway that their identifiers have in BiGG, VMH, KEGG or MetaCyc, so a group may be only a fragment of its pathway.

1. Adenylate kinase
   CMP + CTP ⇌ 2 CDP  (cytosol)
   Genes: WP_086079287.1

2. Adenylate kinase
   CTP + DCMP ⇌ CDP + DCDP  (cytosol)
   Genes: WP_086079287.1

3. Sulfate adenylyltransferase, EC 2.7.7.4
   ATP + H+ + Sulfate → Adenosine 5'-phosphosulfate + Diphosphate  (cytosol)
   Genes: WP_086079467.1 and WP_086079468.1

Genes: WP_086079287.1, WP_086079467.1, WP_086079468.1

Subsystem: Nucleotides